One subsystem of 1260.0 (lanl/friendlyNets), a genome-scale metabolic model of Finegoldia magna: 11 reactions and 2 genes.
The model file names no subsystems; reactions are grouped by the subsystem or pathway that their identifiers have in BiGG, VMH, KEGG or MetaCyc, so a group may be only a fragment of its pathway.

1. L-Tyrosine:2-oxoglutarate aminotransferase, EC 2.6.1.1, 2.6.1.5, 2.6.1.57
   2-Oxoglutarate + L-Tyrosine <-> L-Glutamate + p-hydroxyphenylpyruvate  (cytosol)
   Genes: QKH79354.1 or QKH79975.1

2. all-trans-octaprenyl-diphosphate:4-hydroxybenzoate 3-octaprenyltransferase, EC 2.5.1.-, 2.5.1.39
   4-Hydroxybenzoate + Farnesylfarnesylgeraniol -> 3-Octaprenyl-4-hydroxybenzoate + PPi + H+  (cytosol)

3. Chorismate hydroxymutase, EC 5.4.4.2, 5.4.99.6
   Chorismate -> Isochorismate  (cytosol)

4. 2-succinyl-5-enolpyruvyl-6-hydroxy-3-cyclohexene-1-carboxylate synthase, EC 2.2.1.9
   2-Oxoglutarate + H+ + Isochorismate -> CO2 + 2-Succinyl-5-enolpyruvyl-6-hydroxy-3-cyclohexene-1-carboxylate  (cytosol)

5. 2-succinyl-6-hydroxy-2,4-cyclohexadiene-1-carboxylate synthase, EC 4.2.99.20
   2-Succinyl-5-enolpyruvyl-6-hydroxy-3-cyclohexene-1-carboxylate -> SHCHC + Pyruvate  (cytosol)

6. (1R,6R)-6-hydroxy-2-succinylcyclohexa-2,4-diene-1-carboxylate hydrolyase (2-succinylbenzoate-forming), EC 4.2.1.113
   SHCHC -> H2O + Succinylbenzoate  (cytosol)

7. O-Succinylbenzoate:CoA ligase (AMP-forming), EC 6.2.1.26
   Succinylbenzoate + ATP + CoA -> PPi + AMP + H+ + Succinylbenzoyl-CoA  (cytosol)

8. rxn03396, EC 1.14.13.-
   2-Octaprenyl-6-methoxyphenol + NADPH + O2 -> H2O + NADP + H+ + 2-Octaprenyl-6-methoxy-1,4-benzoquinone  (cytosol)

9. rxn03397_c0, EC 2.1.1.201
   2-Octaprenyl-6-methoxy-1,4-benzoquinone + S-Adenosyl-L-methionine -> 2-Octaprenyl-3-methyl-6-methoxy-1,4-benzoquinone + S-Adenosyl-homocysteine + H+  (cytosol)

10. 2-Octaprenyl-3-methyl-6-methoxy-1,4-benzoquinone ,NADPH2:oxygen oxidoreductase, EC 1.14.13.-
   NADPH + O2 + H+ + 2-Octaprenyl-3-methyl-6-methoxy-1,4-benzoquinone -> H2O + NADP + 2-Octaprenyl-3-methyl-5-hydroxy-6-methoxy-1,4-benzoquinone  (cytosol)

11. 3-demethylubiquinone-9 3-o-methyltransferase, EC 2.1.1.64
   2-Octaprenyl-3-methyl-5-hydroxy-6-methoxy-1,4-benzoquinone + S-Adenosyl-L-methionine -> S-Adenosyl-homocysteine + H+ + Ubiquinone-8  (cytosol)

Subsystem: Ubiquinone and other terpenoid-quinone biosynthesis